A KEGG organism pathway
Organism: Variovorax paradoxus EPS (Prokaryotes > Bacteria > Betaproteobacteria > Variovorax)
The steps and any description are KEGG's general ones. This genome's genes are matched to them by orthology.

Reaction sequence 1:
Step 1: Pyruvate + Thiamin diphosphate => 2-(alpha-Hydroxyethyl)thiamine diphosphate. Pyruvate + Thiamin diphosphate <=> 2-(alpha-Hydroxyethyl)thiamine diphosphate + CO2 (R00014, EC 1.2.4.1). Catalysed by pyruvate dehydrogenase E1 component: Varpa_3730, Varpa_5865.
Step 2: 2-(alpha-Hydroxyethyl)thiamine diphosphate + Enzyme N6-(lipoyl)lysine <=> [Dihydrolipoyllysine-residue acetyltransferase] S-acetyldihydrolipoyllysine + Thiamin diphosphate (R03270, EC 1.2.4.1). Catalysed by pyruvate dehydrogenase E1 component: Varpa_3730, Varpa_5865.
Step 3: [Dihydrolipoyllysine-residue acetyltransferase] S-acetyldihydrolipoyllysine <=> Acetyl-CoA + Enzyme N6-(dihydrolipoyl)lysine. Acetyl-CoA + Enzyme N6-(dihydrolipoyl)lysine <=> CoA + [Dihydrolipoyllysine-residue acetyltransferase] S-acetyldihydrolipoyllysine (R02569, EC 2.3.1.12). Catalysed by pyruvate dehydrogenase E2 component (dihydrolipoyllysine-residue acetyltransferase): Varpa_3729.
Alternative to steps 1-3: Pyruvate => Acetyl-CoA. Pyruvate + CoA + NAD+ <=> Acetyl-CoA + CO2 + NADH + H+ (R00209, EC 1.2.1.104). Catalysed by pyruvate dehydrogenase E1 component: Varpa_3730, Varpa_5865; dihydrolipoyl dehydrogenase: Varpa_3717, Varpa_3727; pyruvate dehydrogenase E2 component (dihydrolipoyllysine-residue acetyltransferase): Varpa_3729. Alternatively: 2 Reduced ferredoxin + Acetyl-CoA + CO2 + 2 H+ <=> 2 Oxidized ferredoxin + Pyruvate + CoA (R01196, EC 1.2.7.11). Catalysed by 2-oxoglutarate/2-oxoacid ferredoxin oxidoreductase subunit alpha: Varpa_2456; 2-oxoglutarate/2-oxoacid ferredoxin oxidoreductase subunit beta: Varpa_2457.
Step 4: Enzyme N6-(dihydrolipoyl)lysine <=> Enzyme N6-(lipoyl)lysine. Enzyme N6-(dihydrolipoyl)lysine + NAD+ <=> Enzyme N6-(lipoyl)lysine + NADH + H+ (R07618, EC 1.8.1.4). Catalysed by dihydrolipoyl dehydrogenase: Varpa_3717, Varpa_3727.

Reaction sequence 2:
Step 1: Acetyl-CoA <=> Acetyl phosphate. Acetyl-CoA + Orthophosphate <=> CoA + Acetyl phosphate (R00230, EC 2.3.1.8). Catalysed by phosphate acetyltransferase: Varpa_4387.
Step 2: Acetyl phosphate <=> Acetate. ATP + Acetate <=> ADP + Acetyl phosphate (R00315, EC 2.7.2.1). Catalysed by acetate kinase: Varpa_4402.

Reaction sequence 3:
Step 1: Phosphoenolpyruvate + CO2 => Oxaloacetate. Orthophosphate + Oxaloacetate <=> H2O + Phosphoenolpyruvate + CO2 (R00345, EC 4.1.1.31). Catalysed by phosphoenolpyruvate carboxylase: Varpa_1512.
Step 2: Oxaloacetate <=> (S)-Malate. (S)-Malate + NAD+ <=> Oxaloacetate + NADH + H+ (R00342, EC 1.1.1.37). Catalysed by malate dehydrogenase: Varpa_1576.

Further reactions:
(S)-Malate <=> Pyruvate + CO2. (S)-Malate + NADP+ <=> Pyruvate + CO2 + NADPH + H+ (R00216, EC 1.1.1.40). Catalysed by malate dehydrogenase (oxaloacetate-decarboxylating)(NADP+): Varpa_4575, Varpa_5991.
Pyruvate <=> Phosphoenolpyruvate. ATP + Pyruvate + H2O <=> AMP + Phosphoenolpyruvate + Orthophosphate (R00199, EC 2.7.9.2). Catalysed by pyruvate, water dikinase: Varpa_2077.
Phosphoenolpyruvate => Pyruvate. ATP + Pyruvate <=> ADP + Phosphoenolpyruvate (R00200, EC 2.7.1.40). Catalysed by pyruvate kinase: Varpa_5191, Varpa_5821.
Acetyl phosphate => Acetate. Acetyl phosphate + H2O <=> Acetate + Orthophosphate (R00317, EC 3.6.1.7). Catalysed by acylphosphatase: Varpa_5346.
Acetate <=> Acetyl adenylate. ATP + Acetate <=> Diphosphate + Acetyl adenylate (R00316, EC 6.2.1.1). Catalysed by acetyl-CoA synthetase: Varpa_3406.
Acetyl adenylate <=> Acetyl-CoA. Acetyl adenylate + CoA <=> AMP + Acetyl-CoA (R00236, EC 6.2.1.1). Catalysed by acetyl-CoA synthetase: Varpa_3406.
Acetyl-CoA => Acetoacetyl-CoA. 2 Acetyl-CoA <=> CoA + Acetoacetyl-CoA (R00238, EC 2.3.1.9). Catalysed by acetyl-CoA C-acetyltransferase: Varpa_0733, Varpa_2110, Varpa_3867, Varpa_5373.
Acetyl-CoA => (S)-Malate. (S)-Malate + CoA <=> Acetyl-CoA + H2O + Glyoxylate (R00472, EC 2.3.3.9). Catalysed by malate synthase: Varpa_0471.
Acetyl-CoA => Malonyl-CoA. ATP + Acetyl-CoA + HCO3- <=> ADP + Orthophosphate + Malonyl-CoA (R00742, EC 6.4.1.2). Catalysed by acetyl-CoA carboxylase, biotin carboxylase subunit: Varpa_1007; acetyl-CoA carboxylase carboxyl transferase subunit alpha: Varpa_3503; acetyl-CoA carboxylase carboxyl transferase subunit beta: Varpa_1558; acetyl-CoA carboxylase biotin carboxyl carrier protein: Varpa_1006; acetyl-CoA/propionyl-CoA/long-chain acyl-CoA carboxylase, biotin carboxylase, biotin carboxyl carrier protein: Varpa_0701.
Acetyl-CoA => alpha-Isopropylmalate. alpha-Isopropylmalate + CoA <=> Acetyl-CoA + 3-Methyl-2-oxobutanoic acid + H2O (R01213, EC 2.3.3.13). Catalysed by 2-isopropylmalate synthase: Varpa_2556, Varpa_2557.
(R)-Lactate => Pyruvate. (R)-Lactate + 2 Ferricytochrome c <=> Pyruvate + 2 Ferrocytochrome c + 2 H+ (R00197, EC 1.1.2.4). Catalysed by D-lactate dehydrogenase (cytochrome): Varpa_0057, Varpa_4310.
Phosphoenolpyruvate => Pyruvate. Nucleoside triphosphate + Pyruvate <=> NDP + Phosphoenolpyruvate (R02320, EC 2.7.1.40). Catalysed by pyruvate kinase: Varpa_5191, Varpa_5821.
Oxaloacetate <=> Phosphoenolpyruvate. GTP + Oxaloacetate <=> GDP + Phosphoenolpyruvate + CO2 (R00431, EC 4.1.1.32). Catalysed by phosphoenolpyruvate carboxykinase (GTP): Varpa_0172.
Oxaloacetate <=> Phosphoenolpyruvate. ITP + Oxaloacetate <=> IDP + Phosphoenolpyruvate + CO2 (R00726, EC 4.1.1.32). Catalysed by phosphoenolpyruvate carboxykinase (GTP): Varpa_0172.
(S)-Malate <=> Fumarate. (S)-Malate <=> Fumarate + H2O (R01082, EC 4.2.1.2). Catalysed by fumarate hydratase, class I: Varpa_3414; fumarate hydratase, class II: Varpa_3410.
(S)-Lactate => Pyruvate. (S)-Lactate + 2 Ferricytochrome c <=> Pyruvate + 2 Ferrocytochrome c + 2 H+ (R00196, EC 1.1.2.3). Catalysed by L-lactate dehydrogenase (cytochrome): Varpa_1442.
Acetaldehyde <=> Acetate. Acetaldehyde + NAD+ + H2O <=> Acetate + NADH + H+ (R00710, EC 1.2.1.3). Catalysed by aldehyde dehydrogenase (NAD+): Varpa_0617, Varpa_1084, Varpa_2524, Varpa_4339.
Ethanol <=> Acetaldehyde. Ethanol + NAD+ <=> Acetaldehyde + NADH + H+ (R00754, EC 1.1.1.1). Catalysed by S-(hydroxymethyl)glutathione dehydrogenase / alcohol dehydrogenase: Varpa_1874.
(R)-S-Lactoylglutathione => (R)-Lactate. (R)-S-Lactoylglutathione + H2O <=> Glutathione + (R)-Lactate (R01736, EC 3.1.2.6). Catalysed by hydroxyacylglutathione hydrolase: Varpa_2514.
(R)-Lactaldehyde <=> Methylglyoxal. (R)-Lactaldehyde + NAD+ <=> Methylglyoxal + NADH + H+ (R02527, EC 1.1.1.79). Catalysed by glyoxylate/hydroxypyruvate reductase: Varpa_0606, Varpa_5352.
(R)-S-Lactoylglutathione <=> Methylglyoxal. (R)-S-Lactoylglutathione <=> Glutathione + Methylglyoxal (R02530, EC 4.4.1.5). Catalysed by lactoylglutathione lyase: Varpa_1870, Varpa_3758, Varpa_4279.

Other genes on the map:
Varpa_1947: D-isomer specific 2-hydroxyacid dehydrogenase NAD-binding protein [K00090; EC 1.1.1.79, 1.1.1.81, 1.1.1.215]

Compounds on the reference map, across all species:
Pyruvate; Acetyl-CoA; Acetate; Oxaloacetate; Succinate; Formate; Thiamin diphosphate; Phosphoenolpyruvate; Malonyl-CoA; Acetaldehyde; Fumarate; (S)-Malate; (S)-Lactate; Acetyl phosphate; (R)-Lactate; Acetoacetyl-CoA; (S)-Lactaldehyde; Ethanol; Methylglyoxal; (R)-Lactaldehyde; (R)-2-Hydroxybutane-1,2,4-tricarboxylate; (R)-2-Ethylmalate; alpha-Isopropylmalate; Acetylenedicarboxylate; (R)-S-Lactoylglutathione; 2-Hydroxyethylenedicarboxylate; 2-(alpha-Hydroxyethyl)thiamine diphosphate; Acetyl adenylate; 2-Propylmalate; Enzyme N6-(lipoyl)lysine; Enzyme N6-(dihydrolipoyl)lysine; [Dihydrolipoyllysine-residue acetyltransferase] S-acetyldihydrolipoyllysine

Name of this pathway: Pyruvate metabolism - Variovorax paradoxus EPS
KEGG pathway vpe00620
Class: Metabolism > Carbohydrate metabolism

Modules complete in this genome:
Phosphate acetyltransferase-acetate kinase pathway, acetyl-CoA => acetate (M00579)
CAM (Crassulacean acid metabolism), dark (M00168)
Pyruvate oxidation, pyruvate => acetyl-CoA (M00307)

Related pathways:
Glycolysis / Gluconeogenesis; Citrate cycle (TCA cycle); Fatty acid biosynthesis; Alanine, aspartate and glutamate metabolism; Glycine, serine and threonine metabolism; Valine, leucine and isoleucine biosynthesis; Lysine biosynthesis; Glyoxylate and dicarboxylate metabolism; Propanoate metabolism; Butanoate metabolism; Nicotinate and nicotinamide metabolism
